filtered-Reactions.tbl (DriesClose/Validation-PaRMMoSaHN): anandamide biosynthesis I
Organism: an organism or community that the file does not name
9 reactions and 3 genes.

1. sn-Glycero-3-phosphocholine glycerophosphohydrolase, EC 3.1.4.2
   H2O + Glycerophosphocholine → H+ + Glycerol-3-phosphate + Choline  (cytosol)
   Genes: MAHDIM_00675 or MAHDIM_09735

2. 1-(sn-glycero-3-phospho)-1D-myo-inositol glycerophosphohydrolase, EC 3.1.4.46
   H2O + sn-glycero-3-Phospho-1-inositol → H+ + Glycerol-3-phosphate + L-Inositol  (cytosol)
   Genes: MAHDIM_00675

3. sn-Glycero-3-phosphoethanolamine glycerophosphohydrolase, EC 3.1.4.2
   H2O + Glycerophosphoethanolamine → H+ + Glycerol-3-phosphate + Aminoethanol  (cytosol)
   Genes: MAHDIM_00675 or MAHDIM_09735

4. CDP-choline:1,2-diacyl-sn-glycerol cholinephosphotransferase, EC 2.7.8.2, 2.7.8.16
   CDPcholine + 1,2-Diacyl-sn-glycerol → H+ + CMP + Lecithin  (cytosol)
   Genes: MAHDIM_10180

5. CDP-choline:1-alkyl-2-acetylglycerol cholinephosphotransferase, EC 2.7.8.2, 2.7.8.16
   CDPcholine + 1-Alkyl-2-acetyl-sn-glycerol ⇌ H+ + CMP + 2-Acetyl-1-alkyl-sn-glycero-3-phosphocholine  (cytosol)
   Genes: MAHDIM_10180

6. CMP-N-trimethyl-2-aminoethylphosphonate:1,2-diacylglycerol cholinephosphotransferase, EC 2.7.8.2, 2.7.8.16
   1,2-Diacyl-sn-glycerol + CMP-2-trimethylaminoethylphosphonate ⇌ H+ + CMP + Diacylglyceryl-2-trimethylaminoethylphosphonate  (cytosol)
   Genes: MAHDIM_10180

7. rxn07266, EC 2.7.8.2, 2.7.8.16
   CDPcholine + 1-Alkyl-2-acylglycerol ⇌ H+ + CMP + 1-Radyl-2-acyl-sn-glycero-3-phosphocholine  (cytosol)
   Genes: MAHDIM_10180

8. Glycerophosphodiester phosphodiesterase (Glycerophosphoserine), EC 3.1.4.46
   H2O + Glycerophosphoserine → H+ + L-Serine + Glycerol-3-phosphate  (cytosol)
   Genes: MAHDIM_00675

9. Glycerophosphodiester phosphodiesterase (Glycerophosphoglycerol), EC 3.1.4.46
   H2O + Glycerophosphoglycerol → H+ + Glycerol-3-phosphate + Glycerol  (cytosol)
   Genes: MAHDIM_00675

Genes: MAHDIM_00675, MAHDIM_09735, MAHDIM_10180